Pentose and glucuronate interconversions in Acinetobacter baumannii AB 2009 04 01 7
Subsystem of AGORA2 Acinetobacter baumannii AB 2009 04 01 7, a genome-scale metabolic model of Acinetobacter baumannii AB 2009 04 01 7, version 2.01. It holds 4 reactions and 6 genes.

reaction | equation | compartment | EC | gene rule | PMID
2,5-dioxopentanoate:NADP+ 5-oxidoreductase | 2,5-Dioxopentanoate + Water + Nicotinamide adenine dinucleotide phosphate ⇌ 2-Oxoglutarate + 2 proton + Nicotinamide adenine dinucleotide phosphate - reduced | cytosol | 1.2.1.3, 1.2.1.26 | B759_RS0106830 or B759_RS0117595 or B759_RS0117375 | -
arabinose-5-phosphate isomerase | D-ribulose 5-phosphate(2-) ⇌ D-Arabinose 5-phosphate | cytosol | 5.3.1.13 | B759_RS0116795 | -
L-ribulose-5-phosphate 3-epimerase | L-Ribulose 5-phosphate ⇌ L-Xylulose 5-phosphate | cytosol | 5.1.3.22, 5.-.-.- | 1221263.3.3512_38.peg | -
D-Xylonate hydro-lyase | D-Xylonate → 2-Dehydro-3-deoxy-D-xylonate + Water | cytosol | 4.2.1.82 | B759_RS0117370 | -